# Cardiolipin Biosynthesis CL(14:0/23:0/24:0/24:0) (SMP0221535)

Organism: Homo sapiens
Category: Metabolic

## Summary
Cardiolipin (CL) is an important component of the inner mitochondrial membrane where it constitutes about 20% of the total lipid composition. It is essential for the optimal function of numerous enzymes that are involved in mitochondrial energy metabolism (Wikipedia). Cardiolipin biosynthesis occurs mainly in the mitochondria, but there also exists an alternative synthesis route for CDP-diacylglycerol that takes place in the endoplasmic reticulum. This second route may supplement this pathway. All membrane-localized enzymes are coloured dark green in the image. First, dihydroxyacetone phosphate (or glycerone phosphate) from glycolysis is used by the cytosolic enzyme glycerol-3-phosphate dehydrogenase [NAD(+)] to synthesize sn-glycerol 3-phosphate. Second, the mitochondrial outer membrane enzyme glycerol-3-phosphate acyltransferase esterifies an acyl-group to the sn-1 position of sn-glycerol 3-phosphate to form 1-acyl-sn-glycerol 3-phosphate (lysophosphatidic acid or LPA). Third, the enzyme 1-acyl-sn-glycerol-3-phosphate acyltransferase converts LPA into phosphatidic acid (PA or 1,2-diacyl-sn-glycerol 3-phosphate) by esterifying an acyl-group to the sn-2 position of the glycerol backbone. PA is then transferred to the inner mitochondrial membrane to continue cardiolipin synthesis. Fourth, magnesium-dependent phosphatidate cytidylyltransferase catalyzes the conversion of PA into CDP-diacylglycerol. Fifth, CDP-diacylglycerol--glycerol-3-phosphate 3-phosphatidyltransferase synthesizes phosphatidylglycerophosphate (PGP). Sixth, phosphatidylglycerophosphatase and protein-tyrosine phosphatase dephosphorylates PGP to form phosphatidylglycerol (PG). Last, cardiolipin synthase catalyzes the synthesis of cardiolipin by transferring a phosphatidyl group from a second CDP-diacylglycerol to PG. It requires a divalent metal cation cofactor.

## Reactions among these elements
1. Dihydroxyacetone phosphate + NADH => Glycerol 3-phosphate + NAD; catalyst: Glycerol-3-phosphate dehydrogenase [NAD(+)], cytoplasmic (GPD1)
2. CDP-DG(14:0/18:1(9Z)) + Glycerol 3-phosphate => PGP(14:0/18:1(9Z)) + Cytidine monophosphate; catalyst: CDP-diacylglycerol--glycerol-3-phosphate 3-phosphatidyltransferase, mitochondrial
3. Tetradecanoyl-CoA  + Glycerol 3-phosphate => Coenzyme A + LysoPA(14:0/0:0); catalyst: Glycerol-3-phosphate acyltransferase (GPAM), glycerol-3-phosphate acyltransferase
4. LysoPA(14:0/0:0) + Oleoyl-CoA => Coenzyme A + PA(14:0/18:1(9Z)); catalyst: 1-Acyl-sn-glycerol-3-phosphate acyltransferase epsilon

## Proteins
Glycerol-3-phosphate dehydrogenase [NAD(+)], cytoplasmic (GPD1, P21695); 1-Acyl-sn-glycerol-3-phosphate acyltransferase epsilon (AGPAT5, Q9NUQ2); Phosphatidate cytidylyltransferase 2 (CDS2, O95674); CDP-diacylglycerol--glycerol-3-phosphate 3-phosphatidyltransferase, mitochondrial (PGS1, Q32NB8); Phosphatidylglycerophosphatase and protein-tyrosine phosphatase 1 (PTPMT1, Q8WUK0); Cardiolipin synthase (CRLS1, Q9UJA2); Glycerol-3-phosphate acyltransferase

## Genes in the diagram
GPAM

## Metabolites
CDP-DG(14:0/18:1(9Z)); Coenzyme A; Cytidine monophosphate; Cytidine triphosphate; Dihydroxyacetone phosphate; Glycerol 3-phosphate; Hydrogen Ion; LysoPA(14:0/0:0); NAD; NADH; Oleoyl-CoA; PA(14:0/18:1(9Z)); PG(16:0/16:0); PGP(14:0/18:1(9Z)); Phosphate; Pyrophosphate; Tetradecanoyl-CoA ; Water

## References
PMID 16678169, PMID 21173190, PMID 22409430, PMID 16460752, PMID 24549054, PMID 7772607, PMID 14702039, PMID 17974005